Reactions with no subsystem in an organism or community that the file does not name (part 3 of 5)
Subsystem of BF_LR (itsamit/BovineGut), a genome-scale metabolic model of an organism or community that the file does not name. It holds 819 reactions and 436 genes.

reaction | equation | compartment | EC | gene rule | PMID
rxn02131_c0bf: Sepiapterin aminohydrolase | Sepiapterin + H2O + H+ <-> Xanthopterin-B2 + NH3 | c0bf | 3.5.4.24 | fig|6666666.1032887.peg.1068 | -
rxn02737_c0bf: UDPglucosamine 4-epimerase | UDP-glucosamine <-> UDP-galactosamine | c0bf | 5.1.3.16 | fig|6666666.1032887.peg.1370 or fig|6666666.1032887.peg.3285 or fig|6666666.1032887.peg.2795 or fig|6666666.1032887.peg.1852 or fig|6666666.1032887.peg.1353 | -
rxn03816_c0bf: dTDP 4 oxo 2 6 dideoxy D glucose 5 epimerase | dTDP-4-oxo-2,6-dideoxy-alpha-D-glucose <-> dTDP-4-oxo-2,6-dideoxy-L-glucose | c0bf | 5.1.3.- | fig|6666666.1032887.peg.2914 | -
rxn09996_c0bf: teichuronic acid (n=45), unlinked, GalNAc-GlcA repeated | 45 UDPglucuronate + 45 UDP-N-acetyl-D-galactosamine <-> teichuronic acid (GlcA + GalNac, 45 repeating unit) + 45 UDP + 45 UMP | c0bf | - | unknown genes and (fig|6666666.1032887.peg.2831) | -
rxn01754_c0bf: ATP:erythritol 4-phosphotransferase | Phycite + ATP <-> D-Erythritol 4-phosphate + ADP | c0bf | 2.7.1.27 | fig|6666666.1032887.peg.3258 | -
rxn05460_c0bf: 3-Oxooctodecanoyl-ACP:malonyl-[acyl-carrier-protein] C-acyltransferase (decarboxylating) | hexadecanoyl-acp + Malonyl-acyl-carrierprotein- -> 3-Oxooctodecanoyl-ACP + CO2 + ACP | c0bf | 2.3.1.0 | (fig|6666666.1032887.peg.3210) and (fig|6666666.1032887.peg.3206) | -
rxn04132_c0bf: rxn04132 | 5-Hydroxyisourate + H2O -> CO2 + H+ + (R)-Allantoin | c0bf | - | unknown gene | -
rxn02576_c0bf: ATP:viomycin O-phosphotransferase | Viomycin + ATP <-> O-Phosphoviomycin + ADP + H+ | c0bf | 2.7.1.103 | fig|6666666.1032887.peg.1693 | -
rxn10257_c0bf: anteisopentadecanoyl-Diacylglycerol kinase | 1,2-Dianteisopentadecanoyl-sn-glycerol + ATP <-> ADP + 1,2-dianteisopentadecanoyl-sn-glycerol 3-phosphate | c0bf | 2.7.1.107 | fig|6666666.1032887.peg.1693 | -
rxn10224_c0bf: anteisopentadecanoyl-phosphatidate cytidylyltransferase | 1,2-dianteisopentadecanoyl-sn-glycerol 3-phosphate + CTP <-> PPi + H+ + CDP-1,2-dianteisopentadecanoylglycerol | c0bf | 2.7.7.41 | fig|6666666.1032887.peg.3338 | -
rxn10230_c0bf: anteisopentadecanoyl-CDPdiacylglycerol-serine O-phosphatidyltransferase | CDP-1,2-dianteisopentadecanoylglycerol + L-Serine -> Dianteisopentadecanoylphosphatidylserine + CMP + 2 H+ | c0bf | 2.7.8.8 | fig|6666666.1032887.peg.670 | -
rxn10236_c0bf: anteisopentadecanoyl-phosphatidylserine decarboxylase | 2 H+ + Dianteisopentadecanoylphosphatidylserine <-> Dianteisopentadecanoylphosphatidylethanolamine + CO2 | c0bf | 4.1.1.65 | fig|6666666.1032887.peg.669 | -
rxn03378_c0bf: Se-Adenosylselenohomocysteine hydrolase | Se-Adenosylselenohomocysteine + H2O <-> Selenohomocysteine + Adenosine | c0bf | 3.3.1.1 | fig|6666666.1032887.peg.2745 | -
rxn03380_c0bf: L-Serine hydro-lyase (adding homocysteine) | L-Serine + Selenohomocysteine <-> Selenocystathionine + H2O | c0bf | 4.2.1.22 | fig|6666666.1032887.peg.730 | -
rxn10296_c0bf: anteisopentadecanoyl-lipoteichoic acid synthesis (n=24), linked, unsubstituted | Diglucosyl-1,2 dianteisopentadecanoylglycerol + 24 CDPglycerol <-> Anteisopentadecanoyllipoteichoic acid (n=24), linked, unsubstituted + 24 CMP + 24 H+ | c0bf | 2.7.8.12 | fig|6666666.1032887.peg.3563 | -
rxn08840_c0bf: Lysophospholipase L2 (2-acylglycerophosphoethanolamine, n-C14:1) | 2-Acyl-sn-glycero-3-phosphoethanolamine tetradec-7-enoyl + H2O -> H+ + Glycerophosphoethanolamine + tetradecenoate | c0bf | 3.1.1.5 | fig|6666666.1032887.peg.2854 | -
rxn06197_c0bf: ATP:protein-L-histidine N(pi)-phosphotransferase | Protein histidine + ATP <-> Protein N-pros-phosphohistidine + ADP + H+ | c0bf | 2.7.13.1 | fig|6666666.1032887.peg.540 | -
rxn05247_c0bf: FACOAL140(ISO) | fa1 + ATP + CoA -> PPi + AMP + fa1coa | c0bf | 6.2.1.3 | fig|6666666.1032887.peg.2932 or fig|6666666.1032887.peg.2685 or fig|6666666.1032887.peg.1864 or fig|6666666.1032887.peg.2211 or fig|6666666.1032887.peg.417 or fig|6666666.1032887.peg.946 or fig|6666666.1032887.peg.3897 | -
rxn06750_c0bf: rxn06750 | CMP-N-acetylneuraminate + GM2 <-> GD2 + CMP + H+ | c0bf | 2.4.99.8 | fig|6666666.1032887.peg.3363 | -
rxn11599_c0bf: rxn11599 | Benzylpenicilloic acid + H+ <-> Penicillin G + H2O | c0bf | 3.5.2.6 | fig|6666666.1032887.peg.253 or fig|6666666.1032887.peg.987 | -
rxn03892_c0bf: PPTT | Isopentenyldiphosphate + pendp -> PPi + H+ + all-trans-Hexaprenyl diphosphate | c0bf | 2.5.1.-, 2.5.1.33 | fig|6666666.1032887.peg.2249 | -
rxn03891_c0bf: trans-hexaprenyltranstransferase | all-trans-Hexaprenyl diphosphate + Isopentenyldiphosphate -> all-trans-Heptaprenyl diphosphate + PPi + H+ | c0bf | 2.5.1.-, 2.5.1.30 | unknown gene and (fig|6666666.1032887.peg.2249) | -
rxn12008_c0bf: rxn12008 | all-trans-Heptaprenyl diphosphate + Isopentenyldiphosphate -> Farnesylfarnesylgeraniol + H+ + PPi | c0bf | 2.5.1.- | unknown gene | -
rxn06870_c0bf: [Protein]-L-serine epimerase | Protein serine <-> [Protein]-D-serine | c0bf | 5.1.1.16 | fig|6666666.1032887.peg.3229 | -
rxn05252_c0bf: FACOAL170(ISO) | fa11 + ATP + CoA -> PPi + AMP + fa11coa | c0bf | 6.2.1.3 | fig|6666666.1032887.peg.2211 or fig|6666666.1032887.peg.1864 or fig|6666666.1032887.peg.2932 or fig|6666666.1032887.peg.2685 or fig|6666666.1032887.peg.946 or fig|6666666.1032887.peg.417 or fig|6666666.1032887.peg.3897 | -
rxn02362_c0bf: cyclic 2,3-diphosphoglycerate synthase | ATP + DPG <-> cDPG + ADP + Phosphate + H+ | c0bf | 4.6.1.- | fig|6666666.1032887.peg.2467 | -
rxn10295_c0bf: isopentadecanoyl-lipoteichoic acid synthesis (n=24), linked, unsubstituted | Diglucosyl-1,2 diisopentadecanoylglycerol + 24 CDPglycerol <-> Isopentadecanoyllipoteichoic acid (n=24), linked, unsubstituted + 24 CMP + 24 H+ | c0bf | 2.7.8.12 | fig|6666666.1032887.peg.3563 | -
rxn06728_c0bf: CMP N acetylneuraminate alpha N acetylneuraminyl 2 3 beta D galactoside alpha 2 8 N acetylneuraminyltransferase | alpha-N-Acetylneuraminyl-2,3-beta-D-galactosyl-R + CMP-N-acetylneuraminate <-> alpha-N-Acetylneuraminyl-2,8-alpha-N-acetylneuraminyl-2,3-beta-D- galactosyl-R + CMP + H+ | c0bf | 2.4.99.8 | fig|6666666.1032887.peg.3363 | -
rxn08808_c0bf: Lysophospholipase L1 (2-acylglycerophosphoethanolamine, n-C18:0) (periplasm) | H2O + H+ + L-2-Lysophosphatidylethanolamine -> Glycerophosphoethanolamine + ocdca | c0bf | 3.1.1.5 | fig|6666666.1032887.peg.2854 | -
rxn03002_c0bf: S-Methyl-3-phospho-1-thio-D-glycerate phosphohydrolase | S-Methyl-3-phospho-1-thio-D-glycerate + H2O <-> S-Methyl-1-thio-D-glycerate + Phosphate + H+ | c0bf | 3.1.3.14 | fig|6666666.1032887.peg.2717 | -
rxn02391_c0bf: Lysolecithin 2,3-acylmutase | 3-Lysolecithin <-> 2-Lysolecithin | c0bf | 5.4.1.1 | fig|6666666.1032887.peg.4065 or fig|6666666.1032887.peg.3948 | -
rxn05249_c0bf: FACOAL150(ISO) | fa3 + ATP + CoA -> PPi + AMP + fa3coa | c0bf | 6.2.1.3 | fig|6666666.1032887.peg.3897 or fig|6666666.1032887.peg.946 or fig|6666666.1032887.peg.417 or fig|6666666.1032887.peg.2932 or fig|6666666.1032887.peg.2685 or fig|6666666.1032887.peg.1864 or fig|6666666.1032887.peg.2211 | -
rxn08819_c0bf: Lysophospholipase L2 (2-acylglycerophosphotidate, n-C14:1) | 2-tetradec-7-enoyl-sn-glycerol 3-phosphate + H2O -> 2 H+ + Glycerol-3-phosphate + tetradecenoate | c0bf | 3.1.1.5 | fig|6666666.1032887.peg.2854 | -
rxn14300_c0bf: acyl-CoA:pseudotropine O-acyltransferase | Pseudotropine + Acyl-CoA <-> O-Acylpseudotropine + CoA + H+ | c0bf | 2.3.1.186 | fig|6666666.1032887.peg.2594 | -
rxn08294_c0bf: diacylglycerol kinase (n-C12:0) | 1,2-Diacyl-sn-glycerol didodecanoyl + ATP <-> ADP + 1,2-didodecanoyl-sn-glycerol 3-phosphate | c0bf | 2.7.1.107 | fig|6666666.1032887.peg.1693 | -
rxn08306_c0bf: CDP-diacylglycerol synthetase (n-C12:0) | 1,2-didodecanoyl-sn-glycerol 3-phosphate + CTP <-> CDP-1,2-didodecanoylglycerol + PPi + H+ | c0bf | 2.7.7.41 | fig|6666666.1032887.peg.3338 | -
rxn09205_c0bf: Phosphatidylserine syntase (n-C12:0) | L-Serine + CDP-1,2-didodecanoylglycerol -> CMP + 2 H+ + phosphatidylserine didodecanoyl | c0bf | 2.7.8.8 | fig|6666666.1032887.peg.670 | -
rxn09197_c0bf: Phosphatidylserine decarboxylase (n-C12:0) | phosphatidylserine didodecanoyl + 2 H+ <-> phosphatidylethanolamine didodecanoyl + CO2 | c0bf | 4.1.1.65 | fig|6666666.1032887.peg.669 | -
rxn12636_c0bf: methionyl aminopeptidase | met-L-ala-L + H2O + H+ -> L-Alanine + L-Methionine | c0bf | - | fig|6666666.1032887.peg.2639 or fig|6666666.1032887.peg.2852 | - Closed in the default model.
rxn10290_c0bf: myristoyl-lipoteichoic acid synthesis (n=24), linked, unsubstituted | Diglucosyl-1,2 dimyristoylglycerol + 24 CDPglycerol <-> Myristoyllipoteichoic acid (n=24), linked, unsubstituted + 24 CMP + 24 H+ | c0bf | 2.7.8.12 | fig|6666666.1032887.peg.3563 | -
rxn03409_c0bf: Undecaprenyl-diphospho-N-acetylmuramoyl-(N-acetylglucosamine)- | ATP + NH3 + Undecaprenyl-diphospho-N-acetylmuramoyl--N-acetylglucosamine-L-ala-D-glu-meso-2-6-diaminopimeloyl-D-ala-D-ala -> Undecaprenyl-diphospho-N-acetylmuramoyl-(N-acetylglucosamine)-L-alanyl-D-glutaminyl-meso-2,6-diaminopimeloyl-D-alanyl-D-alanine + ADP + Phosphate + H+ | c0bf | 6.3.1.2 | fig|6666666.1032887.peg.3149 | -
rxn10192_c0bf: CDP-glycerol:poly(glycerophosphate) glycerophosphotransferase | 45 CDPglycerol + N-Acetyl-beta-D-mannosaminyl-1,4-N-acetyl-D- glucosaminyldiphosphoundecaprenol <-> 45 CMP + 45 H+ + Prenol-45n teichoic acid | c0bf | 2.7.8.12 | unknown gene and (fig|6666666.1032887.peg.3563) | -
rxn10191_c0bf: D-alanine-poly(phosphoribitol) ligase | 45 D-Alanine + 45 ATP + Prenol-45n teichoic acid -> 45 AMP + Prenol-45n teichoic acid-alanine substituted + 90 H+ + 45 PPi | c0bf | 6.1.1.13 | unknown gene | -
rxn10193_c0bf: Poly(glycerol-phosphate) alpha-glucosyltransferase | Prenol-45n teichoic acid + 45 UDP-glucose -> 45 UDP + Prenol-45n teichoic acid-glucose substituted | c0bf | 2.4.1.52 | unknown gene | -
rxn10052_c0bf: adenylate kinase (Inorganic triphosphate) | Triphosphate + AMP <-> ADP + PPi | c0bf | - | fig|6666666.1032887.peg.2638 | -
rxn04133_c0bf: rxn04133 | H2O + 5-Hydroxyisourate -> Allantoin + CO2 + H+ | c0bf | - | unknown gene | -
rxn10289_c0bf: palmitoyl-lipoteichoic acid synthesis (n=24), linked, unsubstituted | Diglucosyl-1,2 dipalmitoylglycerol + 24 CDPglycerol <-> Palmitoyllipoteichoic acid (n=24), linked, unsubstituted + 24 CMP + 24 H+ | c0bf | 2.7.8.12 | fig|6666666.1032887.peg.3563 | -
rxn05421_c0bf: 8-methyl-nonanoyl-ACP:malonyl-[acyl-carrier-protein] C-acyltransferase (decarboxylating) | 8-methyl-nonanoyl-ACP + Malonyl-acyl-carrierprotein- -> 10-methyl-3-oxo-undecanoyl-ACP + CO2 + ACP | c0bf | 2.3.1.0 | (fig|6666666.1032887.peg.3206) and (fig|6666666.1032887.peg.3210) | -
rxn09296_c0bf: hydrogen peroxide reductase (thioredoxin) | H2O2 + trdrd -> 2 H2O + trdox | c0bf | 1.11.1.- | fig|6666666.1032887.peg.7 | -
rxn08458_c0bf: FADH2 NAD plus oxidoreductase | NADH + FAD + 2 H+ <-> NAD + FADH2 | c0bf | 1.5.1.37 | fig|6666666.1032887.peg.774 | -
rxn10255_c0bf: isotetradecanoyl-Diacylglycerol kinase | 1,2-Diisotetradecanoyl-sn-glycerol + ATP <-> ADP + 1,2-diisotetradecanoyl-sn-glycerol 3-phosphate | c0bf | 2.7.1.107 | fig|6666666.1032887.peg.1693 | -
rxn10222_c0bf: isotetradecanoyl-phosphatidate cytidylyltransferase | 1,2-diisotetradecanoyl-sn-glycerol 3-phosphate + CTP <-> PPi + H+ + CDP-1,2-diisotetradecanoylglycerol | c0bf | 2.7.7.41 | fig|6666666.1032887.peg.3338 | -
rxn10228_c0bf: isotetradecanoyl-CDPdiacylglycerol-serine O-phosphatidyltransferase | CDP-1,2-diisotetradecanoylglycerol + L-Serine -> Diisotetradecanoylphosphatidylserine + CMP + 2 H+ | c0bf | 2.7.8.8 | fig|6666666.1032887.peg.670 | -
rxn10234_c0bf: isotetradecanoyl-phosphatidylserine decarboxylase | 2 H+ + Diisotetradecanoylphosphatidylserine <-> Diisotetradecanoylphosphatidylethanolamine + CO2 | c0bf | 4.1.1.65 | fig|6666666.1032887.peg.669 | -
rxn06517_c0bf: S-Alkyl-L-cysteine S-oxide alkyl-sulfenate-lyase | S-Alkyl-L-cysteine S-oxide <-> Dehydroalanine + Alkyl sulfenate | c0bf | 4.4.1.4 | fig|6666666.1032887.peg.336 | -
rxn08295_c0bf: diacylglycerol kinase (n-C14:0) | 1,2-Diacyl-sn-glycerol ditetradecanoyl + ATP <-> ADP + 1,2-ditetradecanoyl-sn-glycerol 3-phosphate | c0bf | 2.7.1.107 | fig|6666666.1032887.peg.1693 | -
rxn08307_c0bf: CDP-diacylglycerol synthetase (n-C14:0) | 1,2-ditetradecanoyl-sn-glycerol 3-phosphate + CTP <-> PPi + H+ + CDP-1,2-ditetradecanoylglycerol | c0bf | 2.7.7.41 | fig|6666666.1032887.peg.3338 | -
rxn09206_c0bf: Phosphatidylserine syntase (n-C14:0) | CDP-1,2-ditetradecanoylglycerol + L-Serine -> phosphatidylserine ditetradecanoyl + CMP + 2 H+ | c0bf | 2.7.8.8 | fig|6666666.1032887.peg.670 | -
rxn09198_c0bf: Phosphatidylserine decarboxylase (n-C14:0) | 2 H+ + phosphatidylserine ditetradecanoyl <-> phosphatidylethanolamine ditetradecanoyl + CO2 | c0bf | 4.1.1.65 | fig|6666666.1032887.peg.669 | -
rxn00905_c0bf: 2 dehydropantoate formaldehyde lyase 3 methyl 2 oxobutanoate forming | 2-Dehydropantoate <-> Formaldehyde + 3-Methyl-2-oxobutanoate | c0bf | 2.1.2.11, 4.1.2.12 | fig|6666666.1032887.peg.2770 | -
rxn03618_c0bf: formaldehyde:NAD+ oxidoreductase (mycothiol-formylating) | Formaldehyde + Mycothiol + NAD <-> S-Formylmycothiol + NADH + H+ | c0bf | 1.2.1.-, 1.2.1.66 | fig|6666666.1032887.peg.18 | -
rxn05425_c0bf: 10-methyl-undecanoyl-ACP:malonyl-[acyl-carrier-protein] C-acyltransferase (decarboxylating) | 10-methyl-undecanoyl-ACP + Malonyl-acyl-carrierprotein- -> 12-methyl-3-oxo-tridecanoyl-ACP + CO2 + ACP | c0bf | 2.3.1.0 | (fig|6666666.1032887.peg.3210) and (fig|6666666.1032887.peg.3206) | -
rxn08298_c0bf: diacylglycerol kinase (n-C16:1) | 1,2-Diacyl-sn-glycerol dihexadec-9-enoyl + ATP <-> ADP + 1,2-dihexadec-9-enoyl-sn-glycerol 3-phosphate | c0bf | 2.7.1.107 | fig|6666666.1032887.peg.1693 | -
rxn08310_c0bf: CDP-diacylglycerol synthetase (n-C16:1) | 1,2-dihexadec-9-enoyl-sn-glycerol 3-phosphate + CTP <-> PPi + H+ + CDP-1,2-dihexadec-9-enoylglycerol | c0bf | 2.7.7.41 | fig|6666666.1032887.peg.3338 | -
rxn09209_c0bf: Phosphatidylserine syntase (n-C16:1) | CDP-1,2-dihexadec-9-enoylglycerol + L-Serine -> phosphatidylserine dihexadec-9-enoyl + CMP + 2 H+ | c0bf | 2.7.8.8 | fig|6666666.1032887.peg.670 | -
rxn09201_c0bf: Phosphatidylserine decarboxylase (n-C16:1) | 2 H+ + phosphatidylserine dihexadec-9-enoyl <-> phosphatidylethanolamine dihexadec-9enoyl + CO2 | c0bf | 4.1.1.65 | fig|6666666.1032887.peg.669 | -
rxn08528_c0bf: fumarate reductase | 2-Demethylmenaquinol 8 + Fumarate -> 2-Demethylmenaquinone 8 + Succinate | c0bf | 1.3.99.1 | unknown gene | -
rxn10094_c0bf: S-adenosylmethione:2-demethylmenaquinone methyltransferase | 2-Demethylmenaquinone 8 + S-Adenosyl-L-methionine -> S-Adenosyl-homocysteine + Menaquinone 8 + H+ | c0bf | - | unknown gene | -
rxn13661_c0bf: S-adenosylmethione:2-demthylmenaquinone methyltransferase (menaquinone 7) | S-Adenosyl-homocysteine + Menaquinone 7 + H+ -> 2dmmq7 + S-Adenosyl-L-methionine | c0bf | - | unknown gene | -
rxn05267_c0bf: 1 4 dihydroxy 2 naphthoate octaprenyltransferase | H+ + NADH + CO2 + 2dmmq7 + PPi -> 1-4-Dihydroxy-2-naphthoate + all-trans-Heptaprenyl diphosphate + NAD | c0bf | - | unknown gene | -
rxn08793_c0bf: L-Lactate dehydrogenase (menaquinone) | Menaquinone 8 + L-Lactate -> Menaquinol 8 + Pyruvate | c0bf | 1.1.2.3 | fig|6666666.1032887.peg.116 | -
rxn12224_c0bf: 2-octaprenyl-6-methoxyphenol hydroxylase | 2-Octaprenyl-6-methoxyphenol + O2 -> 2-Octaprenyl-6-methoxy-1,4-benzoquinone + H2O | c0bf | - | unknown gene | -
rxn10284_c0bf: anteisoheptadecanoyl-UDP-glucosyltransferase (monoglucosyl) | 1,2-Dianteisoheptadecanoyl-sn-glycerol + UDP-glucose -> Monoglucosyl-1,2 dianteisoheptadecanoylglycerol + UDP | c0bf | - | unknown gene | -
rxn10275_c0bf: anteisoheptadecanoyl-UDP-glucosyltransferase (diglucosyl) | Monoglucosyl-1,2 dianteisoheptadecanoylglycerol + UDP-glucose -> Diglucosyl-1,2 dianteisoheptadecanoylglycerol + UDP | c0bf | - | unknown gene | -
rxn10293_c0bf: anteisoheptadecanoyl-lipoteichoic acid synthesis (n=24), linked, unsubstituted | Diglucosyl-1,2 dianteisoheptadecanoylglycerol + 24 CDPglycerol <-> Anteisoheptadecanoyllipoteichoic acid (n=24), linked, unsubstituted + 24 CMP + 24 H+ | c0bf | 2.7.8.12 | fig|6666666.1032887.peg.3563 | -
rxn10311_c0bf: anteisoheptadecanoyl-lipoteichoic acid synthesis (n=24), linked, N-acetylglucosamine substituted | 24 UDP-N-acetylglucosamine + Anteisoheptadecanoyllipoteichoic acid (n=24), linked, unsubstituted -> Anteisoheptadecanoyllipoteichoic acid (n=24), linked, N-acetyl-D-glucosamine + 24 UDP | c0bf | 2.7.8.- | unknown gene | -
rxn10320_c0bf: anteisoheptadecanoyl-lipoteichoic acid synthesis (n=24), unlinked, D-alanine substituted | 24 D-Alanine + Anteisoheptadecanoyllipoteichoic acid (n=24), linked, unsubstituted + 24 ATP -> Anteisoheptadecanoyllipoteichoic acid (n=24), linked, D-alanine substituted + 24 AMP + 24 PPi + 48 H+ | c0bf | - | unknown gene | -
rxn10302_c0bf: anteisoheptadecanoyl-lipoteichoic acid synthesis (n=24), linked, glucose substituted | Anteisoheptadecanoyllipoteichoic acid (n=24), linked, unsubstituted + 24 UDP-glucose -> Anteisoheptadecanoyllipoteichoic acid (n=24), linked, glucose substituted + 24 UDP | c0bf | 2.4.1.52 | unknown gene | -
rxn10197_c0bf: TECA4S | H2O + 30 UDP-N-acetyl-D-galactosamine + 30 UDP-glucose -> tcam + 30 UMP + 30 UDP + 30 H+ | c0bf | - | unknown gene | -
rxn10282_c0bf: stearoyl-UDP-glucosyltransferase (monoglucosyl) | 1,2-Diacyl-sn-glycerol dioctadecanoyl + UDP-glucose -> Monoglucosyl-1,2 distearoylglycerol + UDP | c0bf | - | unknown gene | -
rxn10273_c0bf: stearoyl-UDP-glucosyltransferase (diglucosyl) | UDP-glucose + Monoglucosyl-1,2 distearoylglycerol -> Diglucosyl-1,2 distearoylglycerol + UDP | c0bf | - | unknown gene | -
rxn10291_c0bf: stearoyl-lipoteichoic acid synthesis (n=24), linked, unsubstituted | Diglucosyl-1,2 distearoylglycerol + 24 CDPglycerol <-> Stearoyllipoteichoic acid (n=24), linked, unsubstituted + 24 CMP + 24 H+ | c0bf | 2.7.8.12 | fig|6666666.1032887.peg.3563 | -
rxn10309_c0bf: stearoyl-lipoteichoic acid synthesis (n=24), linked, N-acetylglucosamine substituted | Stearoyllipoteichoic acid (n=24), linked, unsubstituted + 24 UDP-N-acetylglucosamine -> Stearoyllipoteichoic acid (n=24), linked, N-acetyl-D-glucosamine + 24 UDP | c0bf | 2.7.8.- | unknown gene | -
rxn10300_c0bf: stearoyl-lipoteichoic acid synthesis (n=24), linked, glucose substituted | 24 UDP-glucose + Stearoyllipoteichoic acid (n=24), linked, unsubstituted -> Stearoyllipoteichoic acid (n=24), linked, glucose substituted + 24 UDP | c0bf | 2.4.1.52 | unknown gene | -
rxn10318_c0bf: stearoyl-lipoteichoic acid synthesis (n=24), unlinked, D-alanine substituted | 24 D-Alanine + 24 ATP + Stearoyllipoteichoic acid (n=24), linked, unsubstituted -> Stearoyllipoteichoic acid (n=24), linked, D-alanine substituted + 24 AMP + 48 H+ + 24 PPi | c0bf | - | unknown gene | -
rxn05293_c0bf: 2C methyl D erythritol 2 4 cyclodiphosphate dehydratase | 2-C-methyl-D-erythritol2-4-cyclodiphosphate + NADH + H+ -> H2O + NAD + 1-Hydroxy-2-methyl-2-butenyl 4-diphosphate | c0bf | - | unknown gene | -
rxn10283_c0bf: isoheptadecanoyl-UDP-glucosyltransferase (monoglucosyl) | 1,2-Diisoheptadecanoyl-sn-glycerol + UDP-glucose -> Monoglucosyl-1,2 diisoheptadecanoylglycerol + UDP | c0bf | - | unknown gene | -
rxn10274_c0bf: isoheptadecanoyl-UDP-glucosyltransferase (diglucosyl) | UDP-glucose + Monoglucosyl-1,2 diisoheptadecanoylglycerol -> UDP + Diglucosyl-1,2 diisoheptadecanoylglycerol | c0bf | - | unknown gene | -
rxn10292_c0bf: isoheptadecanoyl-lipoteichoic acid synthesis (n=24), linked, unsubstituted | Diglucosyl-1,2 diisoheptadecanoylglycerol + 24 CDPglycerol <-> Isoheptadecanoyllipoteichoic acid (n=24), linked, unsubstituted + 24 CMP + 24 H+ | c0bf | 2.7.8.12 | fig|6666666.1032887.peg.3563 | -
rxn10301_c0bf: isoheptadecanoyl-lipoteichoic acid synthesis (n=24), linked, glucose substituted | Isoheptadecanoyllipoteichoic acid (n=24), linked, unsubstituted + 24 UDP-glucose -> Isoheptadecanoyllipoteichoic acid (n=24), linked, glucose substituted + 24 UDP | c0bf | 2.4.1.52 | unknown gene | -
rxn10310_c0bf: isoheptadecanoyl-lipoteichoic acid synthesis (n=24), linked, N-acetylglucosamine substituted | Isoheptadecanoyllipoteichoic acid (n=24), linked, unsubstituted + 24 UDP-N-acetylglucosamine -> Isoheptadecanoyllipoteichoic acid (n=24), linked, N-acetyl-D-glucosamine + 24 UDP | c0bf | 2.7.8.- | unknown gene | -
rxn10319_c0bf: isoheptadecanoyl-lipoteichoic acid synthesis (n=24), unlinked, D-alanine substituted | 24 D-Alanine + Isoheptadecanoyllipoteichoic acid (n=24), linked, unsubstituted + 24 ATP -> Isoheptadecanoyllipoteichoic acid (n=24), linked, D-alanine substituted + 24 AMP + 24 PPi + 48 H+ | c0bf | - | unknown gene | -
rxn12225_c0bf: 2-octaprenylphenol hydroxylase | O2 + 2 2-Octaprenylphenol -> 2 2-Octaprenyl-6-hydroxyphenol | c0bf | - | unknown gene | -
rxn00137_c0bf: Adenosine 3 5 bisphosphate 3 phosphohydrolase | Adenosine 3-5-bisphosphate + H2O -> AMP + Phosphate | c0bf | 3.1.3.7 | unknown gene | -
EX_cpd00211_b: cpd00211[b] exchange | Butyrate -> | extracellular space | - | - | -
EX_cpd00528_b: cpd00528[b] exchange | <-> N2 | extracellular space | - | - | -
EX_cpd11746_b: cpd11746[b] exchange | <-> Cellulose | extracellular space | - | - | -
rxn_Endglu_c0bf: cellulosebreakdown1 | Cellulose + H2O -> Cellodextrin | extracellular space | - | celZ | -
rxn_Exoglu_c0bf: cellulosebreakdown2 | Cellodextrin + H2O -> 2 CELB | extracellular space | - | celY | -
rxn_bglu_c0bf: cellulosebreakdown3 | CELB + H2O -> 2 D-Glucose | extracellular space | - | bglB | -
rxn_bglu_c0lr: cellulosebreakdown3 | CELB + H2O -> 2 D-Glucose | extracellular space | - | bglB | -
rxn_Exoglu_c0lr: cellulosebreakdown2 | Cellodextrin + H2O -> 2 CELB | extracellular space | - | celY | -
EX_cpd00033_b | Glycine -> | extracellular space | - | - | - Closed in the default model.
EX_cpd00080_b | Glycerol-3-phosphate -> | extracellular space | - | - | - Closed in the default model.
EX_cpd00051_b | L-Arginine -> | extracellular space | - | - | - Closed in the default model.
EX_cpd00064_b | Ornithine -> | extracellular space | - | - | - Closed in the default model.
EX_cpd00100_b | Glycerol -> | extracellular space | - | - | - Closed in the default model.
EX_cpd00550_b | D-Serine -> | extracellular space | - | - | - Closed in the default model.
EX_cpd00054_b | L-Serine -> | extracellular space | - | - | - Closed in the default model.
EX_cpd00309_b | XAN -> | extracellular space | - | - | - Closed in the default model.
EX_cpd01092_b | Allantoin -> | extracellular space | - | - | - Closed in the default model.
EX_cpd00117_b | D-Alanine -> | extracellular space | - | - | - Closed in the default model.
EX_cpd00307_b | Cytosine -> | extracellular space | - | - | - Closed in the default model.
EX_cpd00039_b | L-Lysine -> | extracellular space | - | - | - Closed in the default model.
EX_cpd00158_b | CELB -> | extracellular space | - | - | - Closed in the default model.
EX_cpd00010_b | CoA -> | extracellular space | - | - | - Closed in the default model.
EX_cpd00111_b | Oxidized glutathione -> | extracellular space | - | - | - Closed in the default model.
EX_cpd00156_b | L-Valine -> | extracellular space | - | - | - Closed in the default model.
EX_cpd00069_b | L-Tyrosine -> | extracellular space | - | - | - Closed in the default model.
rxn00390_c0lr: N-Acyl-L-aspartate amidohydrolase | H2O + N-Acyl-L-aspartate <-> L-Aspartate + Carboxylic acid | c0lr | 3.5.1.15 | fig|6666666.1104740.peg.1565 | -
rxn12637_c0lr: aminopeptidase | gly-asp-L + H2O <-> Glycine + L-Aspartate | c0lr | 3.4.13.18 | fig|6666666.1104740.peg.2028 or fig|6666666.1104740.peg.117 | -
rxn12846_c0lr: Gly-Phe aminopeptidase | Gly-Phe + H2O <-> L-Phenylalanine + Glycine | c0lr | 3.4.11.2 | fig|6666666.1104740.peg.2028 or fig|6666666.1104740.peg.117 | -
rxn12641_c0lr: aminopeptidase | L-alanylglycine + H2O <-> L-Alanine + Glycine | c0lr | 3.4.13.18 | fig|6666666.1104740.peg.2028 or fig|6666666.1104740.peg.117 | -
rxn12847_c0lr: Gly-Try aminopeptidase | Gly-Tyr + H2O <-> L-Tyrosine + Glycine | c0lr | 3.4.11.2 | fig|6666666.1104740.peg.2028 or fig|6666666.1104740.peg.117 | -
rxn12646_c0lr: aminopeptidase | Gly-Gln + H2O <-> Glycine + L-Glutamine | c0lr | 3.4.13.18 | fig|6666666.1104740.peg.2028 or fig|6666666.1104740.peg.117 | -
rxn12844_c0lr: Gly-Cys aminopeptidase | Gly-Cys + H2O <-> Glycine + L-Cysteine | c0lr | 3.4.11.2 | fig|6666666.1104740.peg.2028 or fig|6666666.1104740.peg.117 | -
rxn12634_c0lr: methionyl aminopeptidase | gly-glu-L + H2O <-> L-Glutamate + Glycine | c0lr | - | fig|6666666.1104740.peg.2028 or fig|6666666.1104740.peg.117 | -
rxn01210_c0lr: 10-Formyltetrahydrofolate:L-glutamate ligase (ADP-forming) | 10-Formyltetrahydrofolate + ATP + L-Glutamate -> 10-Formyl-THF-L-glutamate + ADP + Phosphate + H+ | c0lr | 6.3.2.12, 6.3.2.17 | (fig|6666666.1104740.peg.281) and (fig|6666666.1104740.peg.281) | -
rxn12640_c0lr: methionyl aminopeptidase | ala-L-glu-L + H2O <-> L-Glutamate + L-Alanine | c0lr | - | fig|6666666.1104740.peg.2028 or fig|6666666.1104740.peg.117 | -
rxn02339_c0lr: 4-Hydroxy-L-glutamate:2-oxoglutarate aminotransferase | 4-Hydroxy-L-glutamate + 2-Oxoglutarate <-> 4-Hydroxy-2-oxoglutarate + L-Glutamate | c0lr | 2.6.1.23 | fig|6666666.1104740.peg.1809 or fig|6666666.1104740.peg.1290 | -
rxn00181_c0lr: ATP:L-glutamate 1-phosphotransferase | ATP + L-Glutamate + H+ <-> L-Glutamyl 1-phosphate + ADP | c0lr | 2.7.2.13 | fig|6666666.1104740.peg.469 | -
bio1lr: GramPositiveBiomass auto biomass | 0.00793966 Co2+ + 0.00793966 Sulfate + 0.00180606 glycerol teichoic acid (n=45), linked, unsubstituted + 0.00180606 tcam + 0.261005 L-Glutamine + 0.0134367 TTP + DNA replication + 0.0424026 GTP + 0.00858713 Stearoylcardiolipin (B. subtilis) + 0.0819482 L-Histidine + 0.00858713 phosphatidylethanolamine dioctadecanoyl + 0.00858713 Dianteisoheptadecanoylphosphatidylethanolamine + 0.0134367 dCTP + 0.00180606 Stearoyllipoteichoic acid (n=24), linked, N-acetyl-D-glucosamine + 0.148326 L-Asparagine + 0.00858713 Diisoheptadecanoylphosphatidylglycerol + 0.00180606 Isoheptadecanoyllipoteichoic acid (n=24), linked, D-alanine substituted + 0.00858713 Isoheptadecanoylcardiolipin (B. subtilis) + 0.0261242 CTP + 0.00180606 Peptidoglycan polymer (n subunits) + 0.00793966 Cl- + 0.0134367 dGTP + 0.186842 L-Threonine + 0.00793966 Zn2+ + 0.00180606 Anteisoheptadecanoyllipoteichoic acid (n=24), linked, unsubstituted + 0.00180606 Anteisoheptadecanoyllipoteichoic acid (n=24), linked, D-alanine substituted + 0.00793966 5-Methyltetrahydrofolate + 0.0282247 UTP + 0.00180606 Bactoprenyl diphosphate + 0.00858713 Diisoheptadecanoylphosphatidylethanolamine + 0.00180606 Anteisoheptadecanoyllipoteichoic acid (n=24), linked, N-acetyl-D-glucosamine + 0.00180606 Anteisoheptadecanoyllipoteichoic acid (n=24), linked, glucose substituted + 0.00793966 Mn2+ + 0.00180606 Stearoyllipoteichoic acid (n=24), linked, D-alanine substituted + 0.00793966 Mg + 0.00793966 Putrescine + 0.00793966 NADP + 41.2914 ATP + 0.00180606 glycerol teichoic acid (n=45), linked, glucose substituted + 0.00180606 Isoheptadecanoyllipoteichoic acid (n=24), linked, N-acetyl-D-glucosamine + 0.00180606 Isoheptadecanoyllipoteichoic acid (n=24), linked, glucose substituted + 0.0134367 dATP + 0.00858713 Anteisoheptadecanoylcardiolipin (B. subtilis) + 0.00793966 ACP + 0.00180606 Stearoyllipoteichoic acid (n=24), linked, glucose substituted + 0.00793966 Siroheme + 0.161028 L-Proline + 0.00793966 NAD + 0.00793966 Pyridoxal phosphate + 0.00180606 glycerol teichoic acid (n=45), linked, D-ala substituted + RNA transcription + 0.00793966 S-Adenosyl-L-methionine + 0.00858713 Phosphatidylglycerol dioctadecanoyl + 0.00180606 Stearoyllipoteichoic acid (n=24), linked, unsubstituted + 0.193398 L-Arginine + 0.307716 L-Valine + 0.00793966 10-Formyltetrahydrofolate + 0.11104 L-Tyrosine + 0.00793966 Cu2+ + Protein biosynthesis + 0.00793966 GSH + 0.270429 L-Isoleucine + 0.00858713 Dianteisoheptadecanoylphosphatidylglycerol + 0.00793966 K+ + 0.00793966 Ca2+ + 0.00793966 Calomide + 0.00180606 Isoheptadecanoyllipoteichoic acid (n=24), linked, unsubstituted + 0.261005 L-Glutamate + 0.148326 L-Aspartate + 0.267561 L-Alanine + 0.433506 L-Serine + 0.647391 L-Lysine + 0.409331 Glycine + 0.34746 L-Leucine + 0.00793966 FAD + 0.00793966 CoA + 0.0544956 L-Tryptophan + 0.00793966 Heme + 0.056954 L-Cysteine + 44.354 H2O -> Biomass + 0.00793966 apo-ACP + 0.00722423 Peptidoglycan polymer (n-1 subunits) + 0.184893 PPi + 0.00793966 Cobinamide + 0.00793966 Dimethylbenzimidazole + 41.257 ADP | c0lr | - | - | -
rxn10199_c0lr: Peptidoglycan subunit synthesis | Peptidoglycan polymer (n-1 subunits) + Undecaprenyl-diphospho-N-acetylmuramoyl--N-acetylglucosamine-L-ala-D-glu-meso-2-6-diaminopimeloyl-D-ala-D-ala <-> Peptidoglycan polymer (n subunits) + Bactoprenyl diphosphate | c0lr | - | fig|6666666.1104740.peg.1294 or fig|6666666.1104740.peg.1029 | -
rxn10196_c0lr: Teichoic acid (D-alanine substituted) export | Peptidoglycan polymer (n-1 subunits) + Prenol-45n teichoic acid-alanine substituted -> glycerol teichoic acid (n=45), linked, D-ala substituted + Undecaprenylphosphate + H+ | c0lr | 3.6.3.40 | unknown gene | -
rxn10195_c0lr: Teichoic acid (glucose substituted) export | Prenol-45n teichoic acid-glucose substituted + Peptidoglycan polymer (n-1 subunits) -> glycerol teichoic acid (n=45), linked, glucose substituted + Undecaprenylphosphate + H+ | c0lr | 3.6.3.40 | unknown gene | -
rxn10194_c0lr: Teichoic acid (unsubstituted) export | Peptidoglycan polymer (n-1 subunits) + Prenol-45n teichoic acid -> glycerol teichoic acid (n=45), linked, unsubstituted + Undecaprenylphosphate + H+ | c0lr | 3.6.3.40 | unknown gene | -
rxn12644_c0lr: methionyl aminopeptidase | ala-L-Thr-L + H2O <-> L-Threonine + L-Alanine | c0lr | - | fig|6666666.1104740.peg.2028 or fig|6666666.1104740.peg.117 | -
rxn12639_c0lr: aminopeptidase | Ala-Gln + H2O <-> L-Alanine + L-Glutamine | c0lr | 3.4.13.18 | fig|6666666.1104740.peg.2028 or fig|6666666.1104740.peg.117 | -
rxn12633_c0lr: aminopeptidase | ala-L-asp-L + H2O <-> L-Alanine + L-Aspartate | c0lr | 3.4.13.18 | fig|6666666.1104740.peg.2028 or fig|6666666.1104740.peg.117 | -
rxn12642_c0lr: aminopeptidase | Ala-His + H2O <-> L-Alanine + L-Histidine | c0lr | 3.4.13.18 | fig|6666666.1104740.peg.2028 or fig|6666666.1104740.peg.117 | -
rxn12636_c0lr: methionyl aminopeptidase | met-L-ala-L + H2O + H+ <-> L-Alanine + L-Methionine | c0lr | - | fig|6666666.1104740.peg.2028 or fig|6666666.1104740.peg.117 | -
rxn12635_c0lr: aminopeptidase | Gly-Met + H2O <-> Glycine + L-Methionine | c0lr | 3.4.13.18 | fig|6666666.1104740.peg.2028 or fig|6666666.1104740.peg.117 | -
rxn12845_c0lr: Gly-Leu aminopeptidase | Gly-Leu + H2O <-> Glycine + L-Leucine | c0lr | 3.4.11.2 | fig|6666666.1104740.peg.2028 or fig|6666666.1104740.peg.117 | -
rxn03094_c0lr: Glycodeoxycholate amidohydrolase | Glycodeoxycholate + H2O <-> Glycine + Deoxycholate | c0lr | 3.5.1.24 | fig|6666666.1104740.peg.1235 or fig|6666666.1104740.peg.1193 | -
rxn12645_c0lr: methionyl aminopeptidase | gly-asn-L + H2O <-> Glycine + L-Asparagine | c0lr | - | fig|6666666.1104740.peg.2028 or fig|6666666.1104740.peg.117 | -
rxn03095_c0lr: Taurodeoxycholate amidohydrolase | Taurodeoxycholate + H2O <-> Deoxycholate + Taurine | c0lr | 3.5.1.24 | fig|6666666.1104740.peg.1193 or fig|6666666.1104740.peg.1235 | -
rxn00859_c0lr: L-Histidinol:NAD+ oxidoreductase | H2O + 2 NAD + L-Histidinol <-> 2 NADH + 3 H+ + L-Histidine | c0lr | 1.1.1.23 | fig|6666666.1104740.peg.2012 | -
rxn09310_c0lr: thiazole phosphate synthesis | 1-deoxy-D-xylulose5-phosphate + ATP + L-Tyrosine + L-Cysteine -> 4-Methyl-5--2-phosphoethyl-thiazole + 4-Hydroxy-benzylalcohol + H2O + CO2 + PPi + AMP + L-Alanine + 2 H+ | c0lr | - | unknown genes and (fig|6666666.1104740.peg.319) and unknown gene | -
rxn06062_c0lr: O-Acylcarnitine acylhydrolase | O-Acylcarnitine + H2O <-> Carnitine + Carboxylic acid + H+ | c0lr | 3.1.1.28 | fig|6666666.1104740.peg.1863 | -
rxn05824_c0lr: Acyl-CoA hydrolase | H2O + Acyl-CoA <-> CoA + Carboxylic acid + 2 H+ | c0lr | 3.1.2.18, 3.1.2.19, 3.1.2.20 | fig|6666666.1104740.peg.554 | -
rxn07056_c0lr: rxn07056 | Amide + H2O <-> NH3 + Carboxylic acid | c0lr | 3.5.1.1, 3.5.1.12, 3.5.1.19 | fig|6666666.1104740.peg.103 | -
rxn00973_c0lr: citrate hydroxymutase | Citrate <-> Isocitrate | c0lr | 4.2.1.3 | (fig|6666666.1104740.peg.2106) and unknown genes | -
rxn05457_c0lr: Acyl carrier protein acetyltransferase | CoA + Myristoyl-ACP <-> Myristoyl-CoA + ACP | c0lr | - | fig|6666666.1104740.peg.1461 | -
rxn05459_c0lr: stearyl-ACP:[acyl-carrier-protein] transferase | Octodecanoyl-ACP + CoA + H+ <-> strcoa + ACP | c0lr | 2.3.1.3 | fig|6666666.1104740.peg.1461 | -
rxn05453_c0lr: 13-methyl-tetra-decanoyl-ACP:[acyl-carrier-protein] transferase | CoA + 2 H+ + 13-methyl-tetra-decanoyl-ACP <-> fa3coa + ACP | c0lr | 2.3.1.0 | fig|6666666.1104740.peg.1461 | -
rxn05358_c0lr: 2-methylbutanoyl-CoA:[acyl-carrier-protein] transferase | 2-Methylbutyryl-CoA + ACP <-> 2-methylbutyryl-ACP + CoA + H+ | c0lr | 2.3.1.0 | fig|6666666.1104740.peg.1461 | -
rxn05359_c0lr: 4-methyl-3-oxo-hexanoyl-ACP:malonyl-[acyl-carrier-protein] C-acyltransferase (decarboxylating) | Malonyl-acyl-carrierprotein- + 2-methylbutyryl-ACP -> 4-methyl-3-oxo-hexanoyl-ACP + CO2 + ACP | c0lr | 2.3.1.0 | (fig|6666666.1104740.peg.1463 or fig|6666666.1104740.peg.491) and (fig|6666666.1104740.peg.1459) | -
rxn05408_c0lr: 2-methylpropionyl-CoA:[acyl-carrier-protein] transferase | Isobutyryl-CoA + ACP <-> isobutyryl-ACP + CoA + H+ | c0lr | 2.3.1.0 | fig|6666666.1104740.peg.1461 | -
rxn05409_c0lr: 2-methylpropionyl-ACP:malonyl-[acyl-carrier-protein] C-acyltransferase (decarboxylating) | Malonyl-acyl-carrierprotein- + isobutyryl-ACP -> 4-methyl-3-oxo-pentanoyl-ACP + CO2 + ACP | c0lr | 2.3.1.0 | (fig|6666666.1104740.peg.1459) and (fig|6666666.1104740.peg.491 or fig|6666666.1104740.peg.1463) | -
rxn05452_c0lr: 14-methyl-hexa-decanoyl-ACP:[acyl-carrier-protein] transferase | 14-methyl-hexa-decanoyl-ACP + CoA + 2 H+ <-> fa12coa + ACP | c0lr | 2.3.1.0 | fig|6666666.1104740.peg.1461 | -
rxn10215_c0lr: anteisoheptadecanoyl-1-acylglycerol-3-phosphate O-acyltransferase | 1-anteisoheptadecanoyl-sn-glycerol 3-phosphate + fa12coa -> H+ + CoA + 1,2-dianteisoheptadecanoyl-sn-glycerol 3-phosphate | c0lr | 2.3.1.51 | unknown gene | -
rxn10254_c0lr: anteisoheptadecanoyl-Diacylglycerol kinase | 1,2-Dianteisoheptadecanoyl-sn-glycerol + ATP <-> 1,2-dianteisoheptadecanoyl-sn-glycerol 3-phosphate + ADP | c0lr | 2.7.1.107 | fig|6666666.1104740.peg.822 | -
rxn10221_c0lr: anteisoheptadecanoyl-phosphatidate cytidylyltransferase | CTP + 1,2-dianteisoheptadecanoyl-sn-glycerol 3-phosphate <-> PPi + H+ + CDP-1,2-dianteisoheptadecanoylglycerol | c0lr | 2.7.7.41 | fig|6666666.1104740.peg.1240 | -
rxn10227_c0lr: anteisoheptadecanoyl-CDPdiacylglycerol-serine O-phosphatidyltransferase | CDP-1,2-dianteisoheptadecanoylglycerol + L-Serine -> Dianteisoheptadecanoylphosphatidylserine + CMP + 2 H+ | c0lr | 2.7.8.8 | fig|6666666.1104740.peg.1845 | -
rxn10233_c0lr: anteisoheptadecanoyl-phosphatidylserine decarboxylase | 2 H+ + Dianteisoheptadecanoylphosphatidylserine <-> Dianteisoheptadecanoylphosphatidylethanolamine + CO2 | c0lr | 4.1.1.65 | fig|6666666.1104740.peg.1846 | -
rxn10260_c0lr: anteisoheptadecanoyl-CDPdiacylglycerol:sn-glycerol-3-phosphate 3-phosphatidyltransferase | Glycerol-3-phosphate + CDP-1,2-dianteisoheptadecanoylglycerol <-> CMP + Dianteisoheptadecanoylphosphatidylglycerophosphate | c0lr | 2.7.8.5 | fig|6666666.1104740.peg.1852 | -
rxn10266_c0lr: anteisoheptadecanoyl-Phosphatidylglycerophosphate phosphohydrolase | Dianteisoheptadecanoylphosphatidylglycerophosphate + H2O -> Dianteisoheptadecanoylphosphatidylglycerol + Phosphate + H+ | c0lr | 3.1.3.27 | fig|6666666.1104740.peg.742 | -